Lysine biosynthesis in an organism or community that the file does not name
Subsystem of 2a-srb (ModelSEED/ProjectNotebooks), a genome-scale metabolic model of an organism or community that the file does not name. It holds 6 reactions.
The model file names no subsystems; reactions are grouped by the subsystem or pathway that their identifiers have in BiGG, VMH, KEGG or MetaCyc, so a group may be only a fragment of its pathway.

1. rxn03012 (rxn03012_c1), EC 3.5.99.-
   L-2-Amino-6-oxopimelate => H+ + H2O + tetrahydrodipicolinate  (cytosol_1)

2. UDP-N-acetylmuramoyl-L-alanyl-D-glutamate:(L)-meso-2,6-diaminoheptanedioate gamma-ligase (ADP-forming)_c1 (rxn02011_c1), EC 6.3.2.13
   ATP + UDP-N-acetylmuramoyl-L-alanyl-D-glutamate + meso-2,6-Diaminopimelate => ADP + Phosphate + H+ + UDP-N-acetylmuramoyl-L-alanyl-D-gamma-glutamyl-meso-2-6-diaminopimelate  (cytosol_1)

3. UDP-N-acetylmuramoyl-L-alanyl-D-glutamyl-meso-2,6-diaminoheptanedioate:D-alanyl-D-alanine ligase(ADP-forming)_c1 (rxn03164_c1), EC 6.3.2.10, 6.3.2.15
   ATP + Ala-Ala + UDP-N-acetylmuramoyl-L-alanyl-D-gamma-glutamyl-meso-2-6-diaminopimelate => ADP + Phosphate + H+ + UDP-N-acetylmuramoyl-L-alanyl-D-glutamyl-6-carboxy-L-lysyl-D-alanyl- D-alanine  (cytosol_1)

4. rxn03012 (rxn03012_c2), EC 3.5.99.-
   L-2-Amino-6-oxopimelate => H2O + H+ + tetrahydrodipicolinate  (cytosol_2)

5. UDP-N-acetylmuramoyl-L-alanyl-D-glutamate:(L)-meso-2,6-diaminoheptanedioate gamma-ligase (ADP-forming)_c2 (rxn02011_c2), EC 6.3.2.13
   ATP + meso-2,6-Diaminopimelate + UDP-N-acetylmuramoyl-L-alanyl-D-glutamate => Phosphate + H+ + ADP + UDP-N-acetylmuramoyl-L-alanyl-D-gamma-glutamyl-meso-2-6-diaminopimelate  (cytosol_2)

6. UDP-N-acetylmuramoyl-L-alanyl-D-glutamyl-meso-2,6-diaminoheptanedioate:D-alanyl-D-alanine ligase(ADP-forming)_c2 (rxn03164_c2), EC 6.3.2.10, 6.3.2.15
   ATP + UDP-N-acetylmuramoyl-L-alanyl-D-gamma-glutamyl-meso-2-6-diaminopimelate + Ala-Ala => Phosphate + H+ + ADP + UDP-N-acetylmuramoyl-L-alanyl-D-glutamyl-6-carboxy-L-lysyl-D-alanyl- D-alanine  (cytosol_2)